One subsystem of Achromobacter xylosoxidans GCA_001457475.1 (cristalzucsd/Achromobacter_xylosoxidans), a genome-scale metabolic model of Achromobacter xylosoxidans: 78 reactions and 51 genes.
The model file names no subsystems; reactions are grouped by the subsystem or pathway that their identifiers have in BiGG, VMH, KEGG or MetaCyc, so a group may be only a fragment of its pathway.

1. Hydrogen sulfide oxidation
   2 O2 + Hydrogen sulfide => 2 H+ + Sulfate  (cytoplasm)

2. O2 transport via diffusion (periplasm)
   O2 [periplasm] <=> O2 [cytoplasm]
   Genes: none (spontaneous)

3. Enterochelin transport (secretion periplasm)
   H+ [periplasm] + Enterochelin [periplasm] => H+ [cytoplasm] + Enterochelin [extracellular]
   Genes: G_CKG79075__46__1 [CKG79075.1]

4. Enterobactin Fe(III) binding (spontaneous)
   Iron (Fe3+) + Enterochelin => Fe-enterobactin  (extracellular)
   Genes: none (spontaneous)

5. Cyanide sulfurtransferase (periplasmic), EC 2.8.1.1
   Hydrogen cyanide + Thiosulfate => Thiocyanate + H+ + Sulfite  (periplasm)
   Genes: G_CKH10336__46__1 [CKH10336.1]

6. NO transport (diffusion)
   Nitric oxide [periplasm] <=> Nitric oxide [cytoplasm]
   Genes: none (spontaneous)

7. Nitrious oxide transport (diffusion)
   Nitrous oxide [periplasm] <=> Nitrous oxide [cytoplasm]
   Genes: none (spontaneous)

8. Ferrichrome Fe(III)-loading reaction (spontaneous)
   Ferrichrome minus Fe(III) + Iron (Fe3+) => Ferrichrome  (extracellular)
   Genes: none (spontaneous)

9. Aerobactin Fe-loading reaction (spontaneous)
   Aerobactin minus Fe3 + Iron (Fe3+) => Aerobactin  (extracellular)
   Genes: none (spontaneous)

10. Ferroxamine Fe3-loading reaction (spontaneous)
   Iron (Fe3+) + Ferroxamine minus Fe(3) => Generic ferrioxamine-Fe-III  (extracellular)
   Genes: none (spontaneous)

11. Fe(III) hydroxamate Fe-loading reaction (spontaneaous)
   Iron (Fe3+) + Fe(III)hydoxamate, unloaded => Fe(III)hydroxamate  (extracellular)
   Genes: none (spontaneous)

12. Coprogen Fe-loading reaction (spontaneaous)
   Coprogen unloaded (no Fe(III)) + Iron (Fe3+) => Coprogen  (extracellular)
   Genes: none (spontaneous)

13. Sodium proton antiporter (H:NA is 2) (periplasm)
   2 H+ [periplasm] + Sodium [cytoplasm] => 2 H+ [cytoplasm] + Sodium [periplasm]
   Genes: G_CKI23135__46__1 [CKI23135.1]

14. Ammonia reversible transport (periplasm)
   Ammonium [periplasm] <=> Ammonium [cytoplasm]
   Genes: G_CKH19797__46__1 [CKH19797.1]

15. Nitrate transport in via nitrite antiport (periplasm)
   Nitrate [periplasm] + Nitrite [cytoplasm] => Nitrite [periplasm] + Nitrate [cytoplasm]
   Genes: G_CKH51933__46__1 [CKH51933.1] or G_CKH51870__46__1 [CKH51870.1]

16. Tungstate transport via ABC system (periplasm), EC 3.6.3.55
   ATP [cytoplasm] + Tungstate [periplasm] + H2O [cytoplasm] => H+ [cytoplasm] + ADP [cytoplasm] + Phosphate [cytoplasm] + Tungstate [cytoplasm]
   Genes: G_CKH98846__46__1 [CKH98846.1] and G_CKH98822__46__1 [CKH98822.1] and G_CKH98797__46__1 [CKH98797.1]

17. Molybdate transport via ABC system (periplasm), EC 3.6.3.29
   ATP [cytoplasm] + Molybdate [periplasm] + H2O [cytoplasm] => H+ [cytoplasm] + ADP [cytoplasm] + Phosphate [cytoplasm] + Molybdate [cytoplasm]
   Genes: G_CKH98846__46__1 [CKH98846.1] and G_CKH98822__46__1 [CKH98822.1] and G_CKH98797__46__1 [CKH98797.1]

18. Magnesium (Mg+2) ABC transporter (ubtake, periplasm), EC 3.6.3.2
   ATP [cytoplasm] + Magnesium [periplasm] + H2O [cytoplasm] => H+ [cytoplasm] + Magnesium [cytoplasm] + ADP [cytoplasm] + Phosphate [cytoplasm]
   Genes: G_CKG93354__46__1 [CKG93354.1]

19. Magnesium (Mg+2) transport in/out via proton antiport (periplasm)
   2 H+ [cytoplasm] + Magnesium [periplasm] <=> 2 H+ [periplasm] + Magnesium [cytoplasm]

20. SO2 transport via diffusion (periplasm)
   Sulfur dioxide [periplasm] <=> Sulfur dioxide [cytoplasm]
   Genes: none (spontaneous)

21. Sulfate transport in via proton symport (periplasm to cytoplasm)
   H+ [periplasm] + Sulfate [periplasm] => H+ [cytoplasm] + Sulfate [cytoplasm]

22. Calcium / sodium antiporter (1:1)
   Sodium [periplasm] + Calcium [cytoplasm] <=> Calcium [periplasm] + Sodium [cytoplasm]

23. Magnesium (+2) transport in via diffusion
   Magnesium [periplasm] => Magnesium [cytoplasm]
   Genes: G_CKG88073__46__1 [CKG88073.1]

24. Chloride transport out via proton antiport (2:1) (periplasm)
   H+ [cytoplasm] + 2 Chloride [periplasm] => H+ [periplasm] + 2 Chloride [cytoplasm]
   Genes: G_CKI26654__46__1 [CKI26654.1]

25. Dicitrate Fe(III) binding (spontaneous)
   2 Citrate + Iron (Fe3+) => Fe(III)dicitrate  (extracellular)
   Genes: none (spontaneous)

26. Selenatenate transport via ABC system (periplasm)
   ATP [cytoplasm] + Selenate [periplasm] + H2O [cytoplasm] => H+ [cytoplasm] + ADP [cytoplasm] + Phosphate [cytoplasm] + Selenate [cytoplasm]
   Genes: G_CKH47419__46__1 [CKH47419.1] or G_CKH47386__46__1 [CKH47386.1]

27. Phosphate reversible transport via symport (periplasm)
   H+ [periplasm] + Phosphate [periplasm] => H+ [cytoplasm] + Phosphate [cytoplasm]
   Genes: G_CKI06307__46__1 [CKI06307.1]

28. Chloride ion transport in via diffusion (periplasm)
   Chloride [periplasm] => Chloride [cytoplasm]
   Genes: G_CKI26654__46__1 [CKI26654.1]

29. Phosphate export via facillated diffusion (periplasm)
   Phosphate [cytoplasm] => Phosphate [periplasm]
   Genes: G_CKH10243__46__1 [CKH10243.1]

30. Thiosulfate transport via ABC system (periplasm), EC 3.6.3.25
   ATP [cytoplasm] + H2O [cytoplasm] + Thiosulfate [periplasm] => H+ [cytoplasm] + ADP [cytoplasm] + Phosphate [cytoplasm] + Thiosulfate [cytoplasm]
   Genes: G_CKH08810__46__1 [CKH08810.1]

31. Sulfate transport via ABC system (periplasm), EC 3.6.3.25
   ATP [cytoplasm] + H2O [cytoplasm] + Sulfate [periplasm] => H+ [cytoplasm] + ADP [cytoplasm] + Phosphate [cytoplasm] + Sulfate [cytoplasm]
   Genes: G_CKH08810__46__1 [CKH08810.1]

32. Aminoalkylphosphonate N-acetyltransferase
   Acetyl-CoA + Aminomethylphosphonate => 2-N-acetamidomethylphosphonate + CoA  (cytoplasm)
   Genes: G_CKH33154__46__1 [CKH33154.1]

33. Ferric-dicitrate transport via ABC system (periplasm)
   ATP [cytoplasm] + H2O [cytoplasm] + Fe(III)hydroxamate [periplasm] => H+ [cytoplasm] + ADP [cytoplasm] + Phosphate [cytoplasm] + Fe(III)hydroxamate [cytoplasm]
   Genes: G_CKI09258__46__1 [CKI09258.1] and G_CKH48748__46__1 [CKH48748.1]

34. Iron transport from ferric-dicitrate via ABC system (periplasm)
   ATP [cytoplasm] + H2O [cytoplasm] + Fe(III)dicitrate [periplasm] => H+ [cytoplasm] + ADP [cytoplasm] + Phosphate [cytoplasm] + Iron (Fe3+) [cytoplasm] + 2 Citrate [cytoplasm]
   Genes: G_CKH48748__46__1 [CKH48748.1] and G_CKI09258__46__1 [CKI09258.1]

35. Copper (Cu +1) ABC transporter (periplasm), EC 3.6.3.54
   ATP [cytoplasm] + H2O [cytoplasm] + Cu+ [cytoplasm] => H+ [cytoplasm] + ADP [cytoplasm] + Phosphate [cytoplasm] + Cu+ [periplasm]
   Genes: G_CKH36600__46__1 [CKH36600.1]

36. Mercury (Hg+2) ABC transporter (periplasm)
   Mercury charged 2 [cytoplasm] + ATP [cytoplasm] + H2O [cytoplasm] => H+ [cytoplasm] + ADP [cytoplasm] + Phosphate [cytoplasm] + Mercury charged 2 [periplasm]
   Genes: G_CKH36600__46__1 [CKH36600.1]

37. Calcium (Ca+2) transport out via proton antiport (periplasm)
   H+ [periplasm] + Calcium [cytoplasm] => Calcium [periplasm] + H+ [cytoplasm]
   Genes: G_CKH87327__46__1 [CKH87327.1]

38. Sodium transport out via proton antiport (cytoplasm to periplasm)
   H+ [periplasm] + Sodium [cytoplasm] => H+ [cytoplasm] + Sodium [periplasm]
   Genes: G_CKH87327__46__1 [CKH87327.1]

39. Silver transport out via proton antiport
   H+ [extracellular] + Silver [cytoplasm] => Silver [extracellular] + H+ [cytoplasm]
   Genes: G_CKI23898__46__1 [CKI23898.1] and G_CKG72640__46__1 [CKG72640.1] and G_CKH02109__46__1 [CKH02109.1]

40. Ferrichrome transport via ABC system (periplasm), EC 3.6.3.34
   ATP [cytoplasm] + Ferrichrome [periplasm] + H2O [cytoplasm] => H+ [cytoplasm] + ADP [cytoplasm] + Phosphate [cytoplasm] + Ferrichrome [cytoplasm]
   Genes: G_CKI09258__46__1 [CKI09258.1] and G_CKH48748__46__1 [CKH48748.1] and G_CKH48691__46__1 [CKH48691.1]

41. Fe-enterobactin transport via ABC system (periplasm), EC 3.6.3.34
   ATP [cytoplasm] + H2O [cytoplasm] + Fe-enterobactin [periplasm] => H+ [cytoplasm] + ADP [cytoplasm] + Phosphate [cytoplasm] + Fe-enterobactin [cytoplasm]
   Genes: (G_CKI09258__46__1 [CKI09258.1] and G_CKH48748__46__1 [CKH48748.1] and G_CKH48691__46__1 [CKH48691.1]) or G_CKH48678__46__1 [CKH48678.1]

42. Fe-enterobactin reduction via nadph
   NADPH + 2 Fe-enterobactin => H+ + 2 Fe2+ + NADP+ + 2 Enterochelin  (cytoplasm)
   Genes: G_CKI17989__46__1 [CKI17989.1]

43. Iron (Fe+2) transport out via proton antiport (periplasm)
   H+ [periplasm] + Fe2+ [cytoplasm] => Fe2+ [periplasm] + H+ [cytoplasm]
   Genes: G_CKH55645__46__1 [CKH55645.1]

44. Ferroxidase, EC 1.16.3.1
   4 Fe2+ + 4 H+ + O2 => 2 H2O + 4 Iron (Fe3+)  (periplasm)
   Genes: G_CKG68590__46__1 [CKG68590.1]

45. Iron (III) transport via ABC system (periplasm to cytoplasm), EC 3.6.3.30
   ATP [cytoplasm] + H2O [cytoplasm] + Iron (Fe3+) [periplasm] => H+ [cytoplasm] + ADP [cytoplasm] + Phosphate [cytoplasm] + Iron (Fe3+) [cytoplasm]

46. Iron (II) transport in via proton symport (periplasm)
   Fe2+ [periplasm] + H+ [periplasm] => H+ [cytoplasm] + Fe2+ [cytoplasm]
   Genes: G_CKH77673__46__1 [CKH77673.1]

47. Iron (+2) transport in via permease (no H+)
   Fe2+ [periplasm] => Fe2+ [cytoplasm]
   Genes: G_CKI15464__46__1 [CKI15464.1]

48. Mercury (Hg+2) transport out via proton antiport (periplasm)
   H+ [periplasm] + Mercury charged 2 [cytoplasm] => H+ [cytoplasm] + Mercury charged 2 [periplasm]
   Genes: G_CKH55645__46__1 [CKH55645.1]

49. FMNH2-dependent monooxygenase, EC 1.14.14.5
   O2 + Isethionic acid + Reduced FMN => H+ + Sulfite + H2O + FMN + Glycolaldehyde  (cytoplasm)
   Genes: G_CKG74246__46__1 [CKG74246.1]

50. FMNH2-dependent monooxygenase (ethanesulfonate)
   O2 + Reduced FMN + Ethanesulfonate => H+ + Sulfite + H2O + FMN + Acetaldehyde  (cytoplasm)
   Genes: G_CKG74246__46__1 [CKG74246.1]

51. FMNH2-dependent monooxygenase (butanesulfonate), EC 1.14.14.5
   O2 + Butanesulfonate + Reduced FMN => Butanal + H+ + Sulfite + H2O + FMN  (cytoplasm)
   Genes: G_CKG74246__46__1 [CKG74246.1]

52. FMNH2-dependent monooxygenase (sulfoacetate)
   O2 + Sulfoacetate + Reduced FMN => H+ + Sulfite + Glyoxylate + H2O + FMN  (cytoplasm)
   Genes: G_CKG74246__46__1 [CKG74246.1]

53. FMNH2-dependent monooxygenase (methanesulfonate), EC 1.14.14.34, 1.14.14.5
   O2 + Reduced FMN + Methanesulfonate => H+ + Formaldehyde + Sulfite + H2O + FMN  (cytoplasm)
   Genes: G_CKG74246__46__1 [CKG74246.1]

54. Ferric-dicitrate reductase via nadph
   2 Fe(III)dicitrate + NADPH => H+ + 2 Fe2+ + NADP+ + 4 Citrate  (cytoplasm)
   Genes: G_CKI17989__46__1 [CKI17989.1]

55. Phosphate transport via ABC system (uptake, periplasm), EC 3.6.3.27
   ATP [cytoplasm] + H2O [cytoplasm] + Phosphate [periplasm] => H+ [cytoplasm] + ADP [cytoplasm] + 2 Phosphate [cytoplasm]
   Genes: G_CKI03151__46__1 [CKI03151.1] and G_CKI03205__46__1 [CKI03205.1] and G_CKI03175__46__1 [CKI03175.1] and G_CKI03120__46__1 [CKI03120.1]

56. 23dhbsz3 Fe III transport via ABC system periplasm
   ATP [cytoplasm] + H2O [cytoplasm] + 2-3-dihydroxybenzoylserine trimer-Fe-III [periplasm] => H+ [cytoplasm] + ADP [cytoplasm] + Phosphate [cytoplasm] + 2-3-dihydroxybenzoylserine trimer-Fe-III [cytoplasm]
   Genes: G_CKI09258__46__1 [CKI09258.1] and G_CKH48748__46__1 [CKH48748.1] and G_CKH48691__46__1 [CKH48691.1] and G_CKH48678__46__1 [CKH48678.1]

57. Fe(III)-(2,3-dihydroxybenzoylserine)3 reductase via NADPH
   NADPH + 2 2-3-dihydroxybenzoylserine trimer-Fe-III => 3 H+ + 2 Fe2+ + NADP+ + 2 2-3-dihydroxybenzoylserine trimer  (cytoplasm)
   Genes: G_CKI17989__46__1 [CKI17989.1]

58. Potassium transport in via proton symport (periplasm)
   H+ [periplasm] + Potassium [periplasm] => H+ [cytoplasm] + Potassium [cytoplasm]
   Genes: G_CKI21689__46__1 [CKI21689.1] or G_CKI21700__46__1 [CKI21700.1]

59. Potassium transport out via proton antiport (periplasm)
   H+ [periplasm] + Potassium [cytoplasm] => H+ [cytoplasm] + Potassium [periplasm]
   Genes: G_CKH87327__46__1 [CKH87327.1] or G_CKH00083__46__1 [CKH00083.1]

60. Potassium ABC transporter (periplasm), EC 3.6.3.10, 3.6.3.12
   ATP [cytoplasm] + H2O [cytoplasm] + Potassium [periplasm] => H+ [cytoplasm] + ADP [cytoplasm] + Phosphate [cytoplasm] + Potassium [cytoplasm]
   Genes: G_CKG99047__46__1 [CKG99047.1] and G_CKG99071__46__1 [CKG99071.1] and (G_CKG99105__46__1 [CKG99105.1] or G_CKG99105__46__1 [CKG99105.1])

61. Nickel transport via ABC system (uptake, periplasm), EC 3.6.3.24
   ATP [cytoplasm] + Nickel [periplasm] + H2O [cytoplasm] => H+ [cytoplasm] + Nickel [cytoplasm] + ADP [cytoplasm] + Phosphate [cytoplasm]
   Genes: G_CKG93354__46__1 [CKG93354.1]

62. Nickle (Ni+2) transport out via proton antiport (periplasm)
   Nickel [cytoplasm] + H+ [periplasm] => H+ [cytoplasm] + Nickel [periplasm]
   Genes: G_CKH55645__46__1 [CKH55645.1] or G_CKH08045__46__1 [CKH08045.1]

63. Nickel (+2) transport in via permease (no H+)
   Nickel [periplasm] => Nickel [cytoplasm]
   Genes: G_CKH90504__46__1 [CKH90504.1]

64. Nickle (Ni+2) ABC transporter (periplasm), EC 3.6.3.24
   Nickel [cytoplasm] + ATP [cytoplasm] + H2O [cytoplasm] => H+ [cytoplasm] + ADP [cytoplasm] + Phosphate [cytoplasm] + Nickel [periplasm]
   Genes: G_CKH36600__46__1 [CKH36600.1]

65. Copper (Cu+2) ABC transporter (periplasm), EC 3.6.3.4
   ATP [cytoplasm] + Copper [cytoplasm] + H2O [cytoplasm] => Copper [periplasm] + H+ [cytoplasm] + ADP [cytoplasm] + Phosphate [cytoplasm]
   Genes: G_CKH36600__46__1 [CKH36600.1] or G_CKH27412__46__1 [CKH27412.1] or G_CKH92802__46__1 [CKH92802.1] or G_CKH98080__46__1 [CKH98080.1]

66. Copper transport in via permease (no H+)
   Copper [periplasm] => Copper [cytoplasm]
   Genes: G_CKI15464__46__1 [CKI15464.1]

67. Cadmium (Cd+2) ABC transporter (periplasm), EC 3.6.3.46, 3.6.3.3
   Cadmium [cytoplasm] + ATP [cytoplasm] + H2O [cytoplasm] => H+ [cytoplasm] + Cadmium [periplasm] + ADP [cytoplasm] + Phosphate [cytoplasm]
   Genes: G_CKH27412__46__1 [CKH27412.1] or G_CKH36600__46__1 [CKH36600.1]

68. Cadmium (+2) transport in via permease (no H+)
   Cadmium [periplasm] => Cadmium [cytoplasm]
   Genes: G_CKI15464__46__1 [CKI15464.1]

69. Cadmium (Cd+2) transport out via proton antiport (periplasm)
   Cadmium [cytoplasm] + H+ [periplasm] => H+ [cytoplasm] + Cadmium [periplasm]
   Genes: G_CKH08045__46__1 [CKH08045.1]

70. Zinc transport in via permease (no H+)
   Zinc [periplasm] => Zinc [cytoplasm]
   Genes: G_CKI15464__46__1 [CKI15464.1]

71. Zinc (Zn+2) transport out via proton antiport (periplasm)
   H+ [periplasm] + Zinc [cytoplasm] => H+ [cytoplasm] + Zinc [periplasm]
   Genes: G_CKH08045__46__1 [CKH08045.1]

72. Zinc (Zn+2) transport via ABC system (periplasm), EC 3.6.3.5
   Zinc [periplasm] + ATP [cytoplasm] + H2O [cytoplasm] => H+ [cytoplasm] + ADP [cytoplasm] + Phosphate [cytoplasm] + Zinc [cytoplasm]
   Genes: G_CKI23776__46__1 [CKI23776.1] and G_CKI23757__46__1 [CKI23757.1] and G_CKI23788__46__1 [CKI23788.1]

73. Zinc (Zn+2) ABC transporter, efflux (periplasm), EC 3.6.3.5
   Zinc [cytoplasm] + ATP [cytoplasm] + H2O [cytoplasm] => H+ [cytoplasm] + ADP [cytoplasm] + Phosphate [cytoplasm] + Zinc [periplasm]
   Genes: G_CKH36600__46__1 [CKH36600.1]

74. Cobalt transport in via permease (no H+)
   Co2+ [periplasm] => Co2+ [cytoplasm]
   Genes: G_CKH90504__46__1 [CKH90504.1]

75. Cobalt (Co+2) transport out via proton antiport (periplasm)
   H+ [periplasm] + Co2+ [cytoplasm] => H+ [cytoplasm] + Co2+ [periplasm]
   Genes: G_CKH08045__46__1 [CKH08045.1]

76. Cobalt (Co+2) ABC transporter (periplasm)
   ATP [cytoplasm] + Co2+ [cytoplasm] + H2O [cytoplasm] => H+ [cytoplasm] + ADP [cytoplasm] + Phosphate [cytoplasm] + Co2+ [periplasm]
   Genes: G_CKH36600__46__1 [CKH36600.1]

77. Manganese transport in via permease (no H+)
   Manganese [periplasm] => Manganese [cytoplasm]
   Genes: G_CKI15464__46__1 [CKI15464.1]

78. Manganese (Mn+2) transport out via proton antiport (periplasm)
   Manganese [cytoplasm] + H+ [periplasm] => H+ [cytoplasm] + Manganese [periplasm]
   Genes: G_CKH08045__46__1 [CKH08045.1]

Genes: G_CKI21689__46__1, G_CKI21700__46__1, G_CKG79075__46__1, G_CKH10336__46__1, G_CKG68590__46__1, G_CKH77673__46__1, G_CKG99047__46__1, G_CKG99071__46__1, G_CKG99105__46__1, G_CKI23135__46__1, G_CKH19797__46__1, G_CKH51933__46__1, G_CKH51870__46__1, G_CKH98846__46__1, G_CKH98822__46__1, G_CKH98797__46__1, G_CKG93354__46__1, G_CKH36600__46__1, G_CKH27412__46__1, G_CKH92802__46__1, G_CKH98080__46__1, G_CKH87327__46__1, G_CKH00083__46__1, G_CKI15464__46__1, G_CKH90504__46__1, G_CKG88073__46__1, G_CKI26654__46__1, G_CKH47419__46__1, G_CKH47386__46__1, G_CKI06307__46__1, G_CKH10243__46__1, G_CKH08810__46__1, G_CKH33154__46__1, G_CKH08045__46__1, G_CKH55645__46__1, G_CKI09258__46__1, G_CKH48748__46__1, G_CKI23776__46__1, G_CKI23757__46__1, G_CKI23788__46__1, G_CKI23898__46__1, G_CKG72640__46__1, G_CKH02109__46__1, G_CKH48691__46__1, G_CKH48678__46__1, G_CKG74246__46__1, G_CKI17989__46__1, G_CKI03151__46__1, G_CKI03205__46__1, G_CKI03175__46__1, G_CKI03120__46__1

Subsystem: Inorganic Ion Transport and Metabolism